Nicotinate and nicotinamide metabolism in Arabidopsis thaliana
Subsystem of test (samseaver/omic_amn_mm), a genome-scale metabolic model of Arabidopsis thaliana. It holds 6 reactions and 3 genes.
The model file names no subsystems; reactions are grouped by the subsystem or pathway that their identifiers have in BiGG, VMH, KEGG or MetaCyc, so a group may be only a fragment of its pathway.

1. NAD+ phosphohydrolase, EC 3.6.1.22, 3.6.1.9
   H2O + NAD → AMP + 2 H+ + Nicotinamide ribonucleotide  (stroma)
   Genes: NUDX19 [AT5G20070]

2. ATP:NAD+ 2'-phosphotransferase, EC 2.7.1.23
   ATP + NAD → NADP + ADP + H+  (stroma)
   Genes: NADK2 [AT1G21640]

3. L-aspartate oxidase, EC 1.4.3.16
   O2 + L-Aspartate → H2O2 + Iminoaspartate  (stroma)
   Genes: AO [AT5G14760]

4. quinolinate synthase, EC 2.5.1.72
   Glycerone-phosphate + Iminoaspartate → 2 H2O + Phosphate + H+ + Quinolinate  (stroma)

5. Nicotinate-nucleotide:pyrophosphate phosphoribosyltransferase, EC 2.4.2.19
   H+ + PRPP + Quinolinate → CO2 + PPi + Nicotinate ribonucleotide  (stroma)

6. ATP:NAD+ 2'-phosphotransferase, EC 2.7.1.23
   NADP + ADP + H+ → ATP + NAD  (stroma)

Genes: NUDX19, NADK2, AO